Phosphonate and phosphinate metabolism in Koribacter versatilis (strain Ellin345)
Subsystem of Path2Models BMID000000140739, a genome-scale metabolic model of Koribacter versatilis (strain Ellin345). It holds 2 reactions and 2 genes.
The model assigns no subsystems; reactions are grouped by the KEGG pathway of their KEGG reaction, so a group may be only a fragment of its pathway. Arrows are two-way because the pipeline did not curate directions.

reaction | equation | compartment | EC | gene rule | PMID
acetyl-CoA:demethylphosphinothricin N-acetyltransferase | H(+) + CoA + N-acetyl demethylphosphinothricin <=> acetyl-CoA(4-) + demethyl-phosphinothricin | intracellular | 2.3.1.- | Acid345_2126 | -
alpha-D-Ribose-1,2-cyclic-phosphate-5-phosphate + H2O <=> D-Ribose 1,5-bisphosphate | kegg_C20440 + H2O <=> alpha-D-ribose 1,5-bisphosphate | intracellular | 3.1.4.55 | Acid345_2630 | -